# Mismatch repair - Bacillus velezensis SQR9
KEGG pathway bamy03430
Organism: Bacillus velezensis SQR9 (Prokaryotes > Bacteria > Bacilli > Bacillus)
Projected from a reference pathway through KEGG orthologs, so not all of it need apply to this organism.
Class: Genetic Information Processing > Replication and repair

Genes:
- ligA (V529_06280): NAD-dependent DNA ligase LigA [K01972; EC 6.5.1.2]
- dnaE (V529_20460): putative DNA polymerase [K02337; EC 2.7.7.7]
- dnaE (V529_29170): DNA polymerase III DnaE [K02337; EC 2.7.7.7]
- dnaN (V529_00020): DNA polymerase III subunit beta [K02338; EC 2.7.7.7]
- holA (V529_26600): DNA polymerase III subunit delta [K02340; EC 2.7.7.7]
- holB (V529_00320): DNA polymerase III subunit delta' [K02341; EC 2.7.7.7]
- dnaX (V529_00200): DNA polymerase III subunits gamma and tau [K02343; EC 2.7.7.7]
- ywpH (V529_36190): single-strand DNA-binding protein [K03111]
- ssb (V529_40620): single-strand DNA-binding protein [K03111]
- mutS (V529_16470): DNA mismatch repair protein MutS [K03555]
- mutL (V529_16480): DNA mismatch repair protein MutL [K03572]
- xseA (V529_25380): exodeoxyribonuclease VII large subunit [K03601; EC 3.1.11.6]
- xseB (V529_25370): exodeoxyribonuclease VII small subunit [K03602; EC 3.1.11.6]
- pcrA (V529_06270): PcrA [K03657; EC 5.6.2.4]
- yjcD (V529_11330): DNA helicase II / ATP-dependent DNA helicase PcrA [K03657; EC 5.6.2.4]
- yvgS (V529_33240): DNA helicase II / ATP-dependent DNA helicase PcrA [K03657; EC 5.6.2.4]
- polC (V529_15990): DNA polymerase III PolC [K03763; EC 2.7.7.7]
- mutSB (V529_28510): DNA mismatch repair protein MutS2 [K07456]
- recJ (V529_20470): single-stranded-DNA-specific exonuclease [K07462; EC 3.1.-.-]
- recJ (V529_27590): single-stranded-DNA-specific exonuclease [K07462; EC 3.1.-.-]
